AGORA2 Campylobacter fetus subsp fetus 006A 0073: Propanoate metabolism
Organism: Campylobacter fetus subsp fetus 006A 0073
3 reactions and 3 genes.

- Acetoacetate + ATP + CoA => Acetoacetyl-CoA + AMP + Diphosphate in the cytosol. Acetoacetyl Coenzyme A:Acetate Coa-Transferase (EC 6.2.1.16), encoded by unknown gene and AVZ35_RS01320.
- phosphate + Propanoyl-CoA => CoA + Propanoyl phosphate in the cytosol. Phosphate acetyltransferase (EC 2.3.1.8), encoded by AVZ35_RS06915.
- ADP + Propanoyl phosphate <=> ATP + Propionate in the cytosol. Propionate kinase (EC 2.7.2.1), encoded by AVZ35_RS06920.